One subsystem of 658086.0 (lanl/friendlyNets), a genome-scale metabolic model of Lachnospiraceae bacterium 3_1_57FAA_CT1: 5 reactions and 5 genes.
The model file names no subsystems; reactions are grouped by the subsystem or pathway that their identifiers have in BiGG, VMH, KEGG or MetaCyc, so a group may be only a fragment of its pathway.

- Glycerophosphocholine + H2O → Choline + H+ + Glycerol-3-phosphate in the cytosol. sn-Glycero-3-phosphocholine glycerophosphohydrolase (EC 3.1.4.2, 3.1.4.46), encoded by EGN41303.1 or EGN33786.1 or EGN47497.1.
- NADP + Glycerol-3-phosphate ⇌ Glycerone-phosphate + NADPH + H+ in the cytosol. sn-Glycerol-3-phosphate:NADP+ 2-oxidoreductase (EC 1.1.1.94), encoded by EGN46565.1.
- NAD + Glycerol-3-phosphate ⇌ NADH + H+ + Glycerone-phosphate in the cytosol. sn-Glycerol-3-phosphate:NAD+ 2-oxidoreductase (EC 1.1.1.8, 1.1.1.94), encoded by EGN46565.1.
- CTP + Glycerol-3-phosphate → CDPglycerol + PPi in the cytosol. CTP:sn-glycerol-3-phosphate cytidylyltransferase (EC 2.7.7.39), encoded by EGN40630.1.
- H2O + Glycerophosphoethanolamine → Aminoethanol + H+ + Glycerol-3-phosphate in the cytosol. sn-Glycero-3-phosphoethanolamine glycerophosphohydrolase (EC 3.1.4.2, 3.1.4.46), encoded by EGN41303.1 or EGN33786.1 or EGN47497.1.

Subsystem: Glycerophospholipid metabolism